Glycerolipid metabolism in Lachnoclostridium sp. YL32
Subsystem of 1834196.0 (lanl/friendlyNets), a genome-scale metabolic model of Lachnoclostridium sp. YL32. It holds 4 reactions and 12 genes.
The model file names no subsystems; reactions are grouped by the subsystem or pathway that their identifiers have in BiGG, VMH, KEGG or MetaCyc, so a group may be only a fragment of its pathway.

1. glycerol:NAD+ 2-oxidoreductase (rxn00762_c0), EC 1.1.1.6
   NAD + Glycerol ⇌ Glycerone + NADH + H+  (cytosol)
   Genes: WP_236945751.1 or WP_065549419.1

2. ATP:glycerone phosphotransferase (rxn00744_c0), EC 2.7.1.29
   ATP + Glycerone → ADP + H+ + Glycerone-phosphate  (cytosol)
   Genes: WP_065548853.1 or WP_065551800.1

3. ATP:glycerol 3-phosphotransferase (rxn00615_c0), EC 2.7.1.30
   ATP + Glycerol → ADP + H+ + Glycerol-3-phosphate  (cytosol)
   Genes: WP_065547982.1 or WP_065547614.1

4. Glycerol:NAD+ oxidoreductase (rxn00763_c0), EC 1.1.1.-, 1.1.1.1, 1.1.1.21
   NAD + Glycerol ⇌ NADH + H+ + D-Glyceraldehyde  (cytosol)
   Genes: WP_065547255.1 or WP_065548819.1 or WP_065548364.1 or WP_065551153.1 or WP_065550175.1 or WP_065549340.1